One subsystem of SRR9205625.asm1 (Gibbons-Lab/2021_microbiome_course_data), a genome-scale metabolic model of an organism or community that the file does not name: 29 reactions and 36 genes.
The model file names no subsystems; reactions are grouped by the subsystem or pathway that their identifiers have in BiGG, VMH, KEGG or MetaCyc, so a group may be only a fragment of its pathway.

- Ethanol + NADP+ ⇌ Acetaldehyde + H+ + NADPH in the cytosol. Alcohol dehydrogenase (ethanol, NADP) (EC 1.1.1.1, 1.1.1.184, 1.1.1.2, 1.1.1.21, 1.1.1.71), encoded by k141_63_54.
- D-Glycerate 2-phosphate ⇌ H2O + Phosphoenolpyruvate in the cytosol. Enolase (EC 4.2.1.11), encoded by k141_44_54.
- ADP + H+ + Phosphoenolpyruvate → ATP + Pyruvate in the cytosol. Pyruvate kinase (EC 2.7.1.40), encoded by k141_15_57 or k141_19_8.
- L-Lactate + NAD+ ⇌ H+ + NADH + Pyruvate in the cytosol. L-lactate dehydrogenase (EC 1.1.1.27), encoded by k141_44_75.
- CoA + NAD+ + Pyruvate → Acetyl-CoA + CO2 + NADH in the cytosol. Pyruvate dehydrogenase (EC 1.2.1.51, 1.2.4.1, 1.8.1.4, 2.3.1.12), encoded by k141_27_1 or k141_62_172.
- CoA + 2 Oxidized ferredoxin + Pyruvate → Acetyl-CoA + CO2 + 2 Reduced ferredoxin + H+ in the cytosol. Pyruvate-ferredoxin oxidoreductase (EC 1.2.7.1, 1.2.7.11), encoded by k141_15_28 or (k141_15_28 and k141_62_154 and k141_62_155 and k141_62_156).
- ATP + H2O + Pyruvate → AMP + 2 H+ + Phosphoenolpyruvate + Phosphate in the cytosol. Phosphoenolpyruvate synthase (EC 2.7.9.2), encoded by k141_37_62.
- D-Glucose 1-phosphate + H2O → D-Glucose + Phosphate in the cytosol. Glucose-1-phosphatase (EC 3.1.3.10), encoded by k141_42_20.
- D-Glucose (glc__bD_c) ⇌ D-Glucose (glc__D_c) in the cytosol. Aldose 1-epimerase (glucose), encoded by k141_51_22.
- ATP + D-Glucose → ADP + D-Glucose 6-phosphate + H+ in the cytosol. Hexokinase (D-glucose:ATP) (EC 2.7.1.1, 2.7.1.2), encoded by k141_31_3 or k141_54_38.
- D-Glucose 6-phosphate + H2O → D-Glucose + Phosphate in the cytosol. Glucose-6-phosphate phosphatase (EC 3.1.3.58, 3.1.3.9), encoded by k141_42_20.
- D-Glucose 6-phosphate ⇌ D-Fructose 6-phosphate in the cytosol. Glucose-6-phosphate isomerase (EC 5.3.1.9), encoded by k141_63_188.
- D-Fructose 6-phosphate ⇌ Dihydroxyacetone + Glyceraldehyde 3-phosphate in the cytosol. Fructose 6-phosphate aldolase (EC 4.1.2), encoded by k141_47_1.
- D-Fructose 1,6-bisphosphate ⇌ Dihydroxyacetone phosphate + Glyceraldehyde 3-phosphate in the cytosol. Fructose-bisphosphate aldolase (EC 4.1.2.13), encoded by k141_54_213 or k141_62_118.
- Dihydroxyacetone phosphate ⇌ Glyceraldehyde 3-phosphate in the cytosol. Triose-phosphate isomerase (EC 5.3.1.1), encoded by k141_34_78 or k141_56_159.
- Glyceraldehyde 3-phosphate + NAD+ + Phosphate ⇌ 3-Phospho-D-glyceroyl phosphate + H+ + NADH in the cytosol. Glyceraldehyde-3-phosphate dehydrogenase (EC 1.2.1.12, 1.2.1.59), encoded by k141_44_167.
- 3-Phospho-D-glycerate + ATP ⇌ 3-Phospho-D-glyceroyl phosphate + ADP in the cytosol. Phosphoglycerate kinase (EC 2.7.2.3), encoded by k141_34_78.
- Beta D glucose 6 phosphate ⇌ D-Fructose 6-phosphate in the cytosol. Glucose 6 phosphate isomerase (EC 5.3.1.9), encoded by k141_63_188.
- ATP + D-Fructose 6-phosphate → ADP + D-Fructose 1,6-bisphosphate + H+ in the cytosol. Phosphofructokinase (EC 2.7.1.11), encoded by k141_42_144 or k141_63_85 or (k141_42_144 and k141_63_85).
- D-Fructose 1,6-bisphosphate + H2O → D-Fructose 6-phosphate + Phosphate in the cytosol. Fructose-bisphosphatase (EC 3.1.3.11), encoded by k141_15_34.
- Alpha-D-glucose 6 phosphate ⇌ D-Fructose 6-phosphate in the cytosol. Glucose-6-phosphateisomerase,glycosome, encoded by k141_63_188.
- D-Fructose 1,6-bisphosphate + H+ + Phosphate → D-Fructose 6-phosphate + Diphosphate in the cytosol. Phosphofructokinase (ppi-dependent (EC 2.7.1.90), encoded by k141_42_144.
- D-Glucose 1-phosphate + H2O → D-Glucose + Phosphate in the periplasm. Glucose-1-phosphatase (EC 3.1.3.10), encoded by k141_50_29.
- Dihydrolipolprotein H2S2X + NAD+ → H+ + Lipoylprotein S2X + NADH in the cytosol. Glycine-cleavage complex (EC 1.8.1.4), encoded by k141_27_1 or k141_62_172 or (k141_27_1 and k141_62_172) or (k141_44_15 and k141_44_76 and k141_62_172).
- GTP + Oxaloacetate → CO2 + GDP + Phosphoenolpyruvate in the cytosol. Phosphoenolpyruvate carboxykinase (GTP) (EC 4.1.1.32), encoded by k141_54_74.
- D-Glucose 1-phosphate ⇌ Alpha-D-glucose 6 phosphate in the cytosol. Phosphoglucomutase (EC 5.4.2.2, 5.4.2.5), encoded by k141_62_188.
- D-Glycerate 2-phosphate ⇌ 3-Phospho-D-glycerate in the cytosol. Phosphoglycerate mutase (EC 5.4.2.1, 5.4.2.11, 5.4.2.12), encoded by k141_42_61 or k141_62_116.
- Glycogen C6H10O5 → Branching glycogen in the cytosol. 1,4-alpha-glucan branching enzyme (glycogen -> bglycogen) (EC 2.4.1.18), encoded by k141_27_26 or k141_29_33.
- Branching glycogen → Glycogen C6H10O5 in the cytosol. Glycogen debranching enzyme (bglycogen -> glycogen) (EC 2.4.1.18), encoded by k141_56_187.

Genes: k141_63_54, k141_44_54, k141_47_1, k141_54_213, k141_62_118, k141_15_34, k141_42_20, k141_50_29, k141_63_188, k141_51_22, k141_44_167, k141_27_1, k141_62_172, k141_44_15, k141_44_76, k141_27_26, k141_29_33, k141_56_187, k141_31_3, k141_54_38, k141_44_75, k141_54_74, k141_42_144, k141_63_85, k141_62_188, k141_34_78, k141_42_61, k141_62_116, k141_15_28, k141_62_154, k141_62_155, k141_62_156, k141_37_62, k141_15_57, k141_19_8, k141_56_159

Subsystem: Glycolysis / Gluconeogenesis